One subsystem of Lactobacillus aviarius strain UMNLAv11 (Tjmoutinho/Lactobacillus), a genome-scale metabolic model of Ligilactobacillus aviarius: 43 reactions and 36 genes.
The model file names no subsystems; reactions are grouped by the subsystem or pathway that their identifiers have in BiGG, VMH, KEGG or MetaCyc, so a group may be only a fragment of its pathway.

1. ATP phosphohydrolase (protein-secreting), EC 3.6.1.15, 3.6.1.3, 3.6.1.5
   H2O + ATP → ADP + Phosphate + H+  (cytosol)
   Genes: 1606__SBML_DOT;SBML_DOT__peg_._997

2. guanosine-3',5'-bis(diphosphate) 3'-diphosphohydrolase, EC 3.1.7.2
   H2O + Guanosine 3',5'-bis(diphosphate) → PPi + GDP  (cytosol)
   Genes: 1606__SBML_DOT;SBML_DOT__peg_._704

3. ATP:AMP phosphotransferase, EC 2.7.4.3
   ATP + AMP + H+ ⇌ 2 ADP  (cytosol)
   Genes: 1606__SBML_DOT;SBML_DOT__peg_._1118 or 1606__SBML_DOT;SBML_DOT__peg_._436

4. ATP:deoxyguanosine 5'-phosphotransferase, EC 2.7.1.113
   ATP + Deoxyguanosine ⇌ ADP + H+ + dGMP  (cytosol)
   Genes: ((1606__SBML_DOT;SBML_DOT__peg_._1463 or 1606__SBML_DOT;SBML_DOT__peg_._870) and (1606__SBML_DOT;SBML_DOT__peg_._1463 or 1606__SBML_DOT;SBML_DOT__peg_._870)) or (1606__SBML_DOT;SBML_DOT__peg_._1463 or 1606__SBML_DOT;SBML_DOT__peg_._870)

5. ATP:(d)GMP phosphotransferase, EC 2.7.4.12, 2.7.4.8
   ATP + H+ + dGMP ⇌ ADP + dGDP  (cytosol)
   Genes: 1606__SBML_DOT;SBML_DOT__peg_._1393 or 1606__SBML_DOT;SBML_DOT__peg_._1393

6. Adenosine ribohydrolase, EC 3.2.2.1, 3.2.2.7, 3.2.2.8
   H2O + Adenosine ⇌ D-Ribose + Adenine  (cytosol)
   Genes: 1606__SBML_DOT;SBML_DOT__peg_._235 or 1606__SBML_DOT;SBML_DOT__peg_._694

7. Xanthosine ribohydrolase, EC 3.2.2.1, 3.2.2.8
   H2O + Xanthosine ⇌ D-Ribose + XAN  (cytosol)
   Genes: 1606__SBML_DOT;SBML_DOT__peg_._235 or 1606__SBML_DOT;SBML_DOT__peg_._694

8. Inosine ribohydrolase, EC 3.2.2.1, 3.2.2.2, 3.2.2.8
   H2O + Inosine ⇌ D-Ribose + HYXN  (cytosol)
   Genes: 1606__SBML_DOT;SBML_DOT__peg_._235 or 1606__SBML_DOT;SBML_DOT__peg_._694

9. Guanosine ribohydrolase, EC 3.2.2.1, 3.2.2.8
   H2O + Guanosine ⇌ D-Ribose + Guanine  (cytosol)
   Genes: 1606__SBML_DOT;SBML_DOT__peg_._235 or 1606__SBML_DOT;SBML_DOT__peg_._694

10. GMP:diphosphate 5-phospho-alpha-D-ribosyltransferase, EC 2.4.2.22, 2.4.2.7, 2.4.2.8
   PRPP + Guanine → PPi + H+ + GMP  (cytosol)
   Genes: 1606__SBML_DOT;SBML_DOT__peg_._164

11. inosine-5'-phosphate:NADP+ oxidoreductase (aminating), EC 1.6.6.8, 1.7.1.7
   NADPH + 2 H+ + GMP → NADP + NH3 + IMP  (cytosol)
   Genes: 1606__SBML_DOT;SBML_DOT__peg_._72

12. IMP:L-aspartate ligase (GDP-forming), EC 6.3.4.4
   GTP + L-Aspartate + IMP → Phosphate + GDP + 2 H+ + Adenylosuccinate  (cytosol)
   Genes: 1606__SBML_DOT;SBML_DOT__peg_._299

13. N6-(1,2-dicarboxyethyl)AMP AMP-lyase (fumarate-forming), EC 4.3.2.2
   Adenylosuccinate ⇌ AMP + Fumarate  (cytosol)
   Genes: 1606__SBML_DOT;SBML_DOT__peg_._300 or 1606__SBML_DOT;SBML_DOT__peg_._300

14. 1-(5'-Phosphoribosyl)-5-amino-4-(N-succinocarboxamide)-imidazole AMP-lyase, EC 4.3.2.2
   SAICAR ⇌ H+ + Fumarate + AICAR  (cytosol)
   Genes: 1606__SBML_DOT;SBML_DOT__peg_._300 or 1606__SBML_DOT;SBML_DOT__peg_._300

15. 10-Formyltetrahydrofolate:5'-phosphoribosyl-5-amino-4-imidazolecarboxamide formyltransferase, EC 2.1.2.3
   10-Formyltetrahydrofolate + AICAR ⇌ Tetrahydrofolate + FAICAR  (cytosol)
   Genes: 1606__SBML_DOT;SBML_DOT__peg_._661 and 1606__SBML_DOT;SBML_DOT__peg_._661

16. 10-Formyltetrahydrofolate:5'-phosphoribosylglycinamide formyltransferase, EC 2.1.2.2
   10-Formyltetrahydrofolate + GAR ⇌ H+ + Tetrahydrofolate + N-Formyl-GAR  (cytosol)
   Genes: 1606__SBML_DOT;SBML_DOT__peg_._660 or 1606__SBML_DOT;SBML_DOT__peg_._660

17. 5'-Phosphoribosylformylglycinamide:L-glutamine amido-ligase (ADP-forming), EC 6.3.5.3
   H2O + ATP + L-Glutamine + N-Formyl-GAR → ADP + Phosphate + L-Glutamate + H+ + 5'-Phosphoribosylformylglycinamidine  (cytosol)
   Genes: 1606__SBML_DOT;SBML_DOT__peg_._655 and 1606__SBML_DOT;SBML_DOT__peg_._656 and 1606__SBML_DOT;SBML_DOT__peg_._657

18. 2-(Formamido)-N1-(5-phosphoribosyl)acetamidine cyclo-ligase (ADP-forming), EC 6.3.3.1
   ATP + 5'-Phosphoribosylformylglycinamidine ⇌ ADP + Phosphate + H+ + AIR  (cytosol)
   Genes: 1606__SBML_DOT;SBML_DOT__peg_._659 or 1606__SBML_DOT;SBML_DOT__peg_._659

19. IMP 1,2-hydrolase (decyclizing), EC 2.1.2.3, 3.5.4.10
   H2O + IMP ⇌ FAICAR  (cytosol)
   Genes: 1606__SBML_DOT;SBML_DOT__peg_._661 and 1606__SBML_DOT;SBML_DOT__peg_._661

20. IMP:NAD+ oxidoreductase, EC 1.1.1.205
   H2O + NAD + IMP ⇌ NADH + H+ + XMP  (cytosol)
   Genes: 1606__SBML_DOT;SBML_DOT__peg_._403

21. Xanthosine-5'-phosphate:ammonia ligase (AMP-forming), EC 6.3.4.1, 6.3.5.2
   ATP + NH3 + XMP → PPi + AMP + 3 H+ + GMP  (cytosol)

22. ATP:GMP phosphotransferase, EC 2.7.4.8
   ATP + H+ + GMP ⇌ ADP + GDP  (cytosol)
   Genes: 1606__SBML_DOT;SBML_DOT__peg_._1393 or 1606__SBML_DOT;SBML_DOT__peg_._1393

23. IMP:diphosphate phospho-D-ribosyltransferase, EC 2.4.2.8
   PRPP + HYXN → PPi + H+ + IMP  (cytosol)
   Genes: 1606__SBML_DOT;SBML_DOT__peg_._164

24. XMP:pyrophosphate phosphoribosyltransferase, EC 2.4.2.22, 2.4.2.8
   PRPP + XAN → PPi + H+ + XMP  (cytosol)
   Genes: 1606__SBML_DOT;SBML_DOT__peg_._164 or 1606__SBML_DOT;SBML_DOT__peg_._70

25. Adenine aminohydrolase, EC 3.5.4.2
   H2O + H+ + Adenine → NH3 + HYXN  (cytosol)
   Genes: 1606__SBML_DOT;SBML_DOT__peg_._491

26. AMP:diphosphate phospho-D-ribosyltransferase, EC 2.4.2.7, 2.4.2.8
   PRPP + Adenine → PPi + AMP + H+  (cytosol)
   Genes: 1606__SBML_DOT;SBML_DOT__peg_._1413

27. 5-phosphoribosylamine:diphosphate phospho-alpha-D-ribosyltransferase (glutamate-amidating), EC 2.4.2.14
   H2O + L-Glutamine + PRPP → PPi + L-Glutamate + H+ + 5-Phosphoribosylamine  (cytosol)
   Genes: 1606__SBML_DOT;SBML_DOT__peg_._658

28. 5-Phospho-D-ribosylamine:glycine ligase (ADP-forming), EC 6.3.4.13
   ATP + Glycine + 5-Phosphoribosylamine → ADP + Phosphate + H+ + GAR  (cytosol)
   Genes: 1606__SBML_DOT;SBML_DOT__peg_._662

29. 1-(5-Phosphoribosyl)-5-amino-4-carboxyimidazole:L-aspartate ligase (ADP-forming), EC 6.3.2.6
   ATP + L-Aspartate + 5'-Phosphoribosyl-4-carboxy-5-aminoimidazole → ADP + Phosphate + H+ + SAICAR  (cytosol)
   Genes: 1606__SBML_DOT;SBML_DOT__peg_._654 or 1606__SBML_DOT;SBML_DOT__peg_._659

30. ADPribose ribophosphohydrolase, EC 3.6.1.-, 3.6.1.13, 3.6.1.21
   H2O + ADPribose → AMP + 2 H+ + ribose-5-phosphate  (cytosol)
   Genes: 1606__SBML_DOT;SBML_DOT__peg_._945

31. ATP:deoxyadenosine 5'-phosphotransferase, EC 2.7.1.76
   ATP + Deoxyadenosine ⇌ ADP + H+ + dAMP  (cytosol)
   Genes: (1606__SBML_DOT;SBML_DOT__peg_._1463 or 1606__SBML_DOT;SBML_DOT__peg_._870) and (1606__SBML_DOT;SBML_DOT__peg_._1463 or 1606__SBML_DOT;SBML_DOT__peg_._870)

32. ATP:dAMP phosphotransferase, EC 2.7.4.11, 2.7.4.3
   ATP + H+ + dAMP ⇌ ADP + dADP  (cytosol)
   Genes: 1606__SBML_DOT;SBML_DOT__peg_._1118 or 1606__SBML_DOT;SBML_DOT__peg_._436

33. 2'-Deoxyadenosine 5'-diphosphate:oxidized-thioredoxin 2'-oxidoreductase, EC 1.17.4.1
   ADP + trdrd → H2O + dADP + trdox  (cytosol)
   Genes: 1606__SBML_DOT;SBML_DOT__peg_._1213 and 1606__SBML_DOT;SBML_DOT__peg_._1214 and 1606__SBML_DOT;SBML_DOT__peg_._1215

34. ATP:GTP 3'-diphosphotransferase, EC 2.7.6.5
   ATP + GTP ⇌ AMP + 2 H+ + Guanosine 5'-triphosphate,3'-diphosphate  (cytosol)
   Genes: 1606__SBML_DOT;SBML_DOT__peg_._704 or 1606__SBML_DOT;SBML_DOT__peg_._846

35. 2',3'-Cyclic AMP 3'-nucleotidohydrolase, EC 3.1.4.16
   H2O + 2',3'-Cyclic AMP → H+ + 3'-AMP  (cytosol)
   Genes: 1606__SBML_DOT;SBML_DOT__peg_._1055

36. 2',3'-Cyclic GMP 3'-nucleotidohydrolase, EC 3.1.4.16
   H2O + 2',3'-Cyclic GMP → H+ + Gp  (cytosol)
   Genes: 1606__SBML_DOT;SBML_DOT__peg_._1055

37. ATP:adenosine 5'-phosphotransferase, EC 2.7.1.20, 2.7.1.74
   ATP + Adenosine ⇌ ADP + AMP + H+  (cytosol)
   Genes: 1606__SBML_DOT;SBML_DOT__peg_._1443

38. 2'-Deoxyguanosine 5'-diphosphate:oxidized-thioredoxin 2'-oxidoreductase, EC 1.17.4.1
   GDP + trdrd → H2O + dGDP + trdox  (cytosol)
   Genes: 1606__SBML_DOT;SBML_DOT__peg_._1213 and 1606__SBML_DOT;SBML_DOT__peg_._1214 and 1606__SBML_DOT;SBML_DOT__peg_._1215

39. ATP:carbamate phosphotransferase, EC 2.7.2.2
   ATP + CO2 + NH3 ⇌ ADP + 2 H+ + Carbamoylphosphate  (cytosol)
   Genes: 1606__SBML_DOT;SBML_DOT__peg_._1279

40. 5-Hydroxyisourate amidohydrolase, EC 3.5.2.17
   H2O + 5-Hydroxyisourate → H+ + 5-Hydroxy-2-oxo-4-ureido-2,5-dihydro-1H-imidazole-5-carboxylate  (cytosol)
   Genes: 1606__SBML_DOT;SBML_DOT__peg_._668

41. rxn04457
   5-Hydroxy-2-oxo-4-ureido-2,5-dihydro-1H-imidazole-5-carboxylate → CO2 + (R)-Allantoin  (cytosol)

42. allantoate amidinohydrolase (decarboxylating), EC 3.5.3.9
   H2O + 2 H+ + Allantoate → CO2 + NH3 + Ureidoglycine  (cytosol)
   Genes: 1606__SBML_DOT;SBML_DOT__peg_._1480

43. Ureidoglycine aminohydrolase, EC 3.5.3.-, 3.5.3.26
   H2O + Ureidoglycine ⇌ NH3 + Ureidoglycolate  (cytosol)
   Genes: 1606__SBML_DOT;SBML_DOT__peg_._1480

Subsystem: Purine metabolism